Flavin Biosynthesis (SMP0462984, PW481940)

Organism: Yersinia pseudotuberculosis PB1/+
Category: Metabolite Pathway / Metabolic
Propagated by homology from SMP0001985

Summary
The process of flavin biosynthesis starts with GTP being metabolized by interacting with 3 molecules of water through a GTP cyclohydrolase resulting in a release of formic acid, a pyrophosphate, two hydrog ions and 2,5-diamino-6-(5-phospho-D-ribosylamino)pyrimidin-4(3H)-one or 2,5-Diamino-6-hydroxy-4-(5-phosphoribosylamino)pyrimidine. Either of these compounds interacts with a water molecule and a hydrogen ion through a fused diaminohydroxyphosphoribosylaminopyrimidine deaminase / 5-amino-6-(5-phosphoribosylamino)uracil reductase resulting in an ammonium and 5-amino-6-(5-phospho-D-ribosylamino)uracil. This compound then interacts with a hydrogen ion through a NADPH dependent fused diaminohydroxyphosphoribosylaminopyrimidine deaminase / 5-amino-6-(5-phosphoribosylamino)uracil reductase resulting in the release of a NADP and a 5-amino-6-(5-phospho-D-ribitylamino)uracil. This compound then interacts with a water molecule through a 5-amino-6-(5-phospho-D-ribitylamino)uracil phosphatase resulting in a release of a phosphate, and a 5-amino-6-(D-ribitylamino)uracil. D-ribulose 5-phosphate interacts with a3,4-dihydroxy-2-butanone 4-phosphate synthase resulting in the release of formic acid, a hydrogen ion and 1-deoxy-L-glycero-tetrulose 4-phosphate. A 5-amino-6-(D-ribitylamino)uracil and 1-deoxy-L-glycero-tetrulose 4-phosphate interact through a 6,7-dimethyl-8-ribityllumazine synthase resulting in the release of 2 water molecules, a phosphate, a hydrogen ion and a 6,7-dimethyl-8-(1-D-ribityl)lumazine. The latter compound then interacts with a hydrogen ion through a riboflavin synthase resulting in the release of a riboflavin and a 5-amino-6-(d-ribitylamino)uracil. The riboflavin is then phosphorylated through an ATP dependent riboflavin kinase resulting in the release of a ADP, a hydrogen ion and a FLAVIN MONONUCLEOTIDE. The flavin mononucleotide interad with a hydrogen ion and an ATP through the riboflavin kinase resulting in the release of a pyrophosphate and Flavin Adenine dinucleotide. This compound is then exported into the periplasm through a FMN/FAD exporter.